Organism: Caenorhabditis elegans
Category: Metabolite Pathway / Metabolic

Steps:
1. NADH + Dihydroxyacetone phosphate + Hydrogen Ion => NAD + Glycerol 3-phosphate; catalysed by Glycerol-3-phosphate dehydrogenase [NAD(+)], cytoplasmic (gpdh-2)
2. Eicosatetraenoyl-CoA + Glycerol 3-phosphate => Coenzyme A + LPA(20:4(8Z,11Z,14Z,17Z)/0:0); catalysed by Probable glycerol-3-phosphate acyltransferase, mitochondrial (acl-6)
3. Transport: LPA(20:4(8Z,11Z,14Z,17Z)/0:0) [Mitochondrial Outer Membrane] => LPA(20:4(8Z,11Z,14Z,17Z)/0:0) [Endoplasmic Reticulum Membrane]
4. LPA(20:4(8Z,11Z,14Z,17Z)/0:0) + Eicosatetraenoyl-CoA => Coenzyme A + PA(20:4(8Z,11Z,14Z,17Z)/20:4(8Z,11Z,14Z,17Z)); catalysed by Putative 1-acyl-sn-glycerol-3-phosphate acyltransferase acl-1 (acl-1)
5. Water + PA(20:4(8Z,11Z,14Z,17Z)/20:4(8Z,11Z,14Z,17Z)) => DG(20:4(8Z,11Z,14Z,17Z)/20:4(8Z,11Z,14Z,17Z)/0:0) + Phosphate; catalysed by LiPIN (Mammalian lipodystrophy associated) homolog (lpin-1)
6. DG(20:4(8Z,11Z,14Z,17Z)/20:4(8Z,11Z,14Z,17Z)/0:0) + Eicosapentaenoyl-CoA => Coenzyme A + TG(20:4(8Z,11Z,14Z,17Z)/20:4(8Z,11Z,14Z,17Z)/20:5(5Z,8Z,11Z,14Z,17Z)); catalysed by O-acyltransferase (mboa-2)

Linked pathways:
Glycolysis via Dihydroxyacetone phosphate

Proteins:
Probable glycerol-3-phosphate dehydrogenase 2 (gpdh-2, P34517); O-acyltransferase (mboa-2, Q9NCE1); LiPIN (Mammalian lipodystrophy associated) homolog (lpin-1, Q9XXT5); Putative 1-acyl-sn-glycerol-3-phosphate acyltransferase acl-1 (acl-1, Q93841); Probable glycerol-3-phosphate acyltransferase, mitochondrial (acl-6, Q22949)

Metabolites:
Coenzyme A; DG(20:4(8Z,11Z,14Z,17Z)/20:4(8Z,11Z,14Z,17Z)/0:0); Dihydroxyacetone phosphate; Eicosapentaenoyl-CoA; Eicosatetraenoyl-CoA; Glycerol 3-phosphate; Hydrogen Ion; LPA(20:4(8Z,11Z,14Z,17Z)/0:0); NAD; NADH; PA(20:4(8Z,11Z,14Z,17Z)/20:4(8Z,11Z,14Z,17Z)); Phosphate; TG(20:4(8Z,11Z,14Z,17Z)/20:4(8Z,11Z,14Z,17Z)/20:5(5Z,8Z,11Z,14Z,17Z)); Water

Description:
A triglyceride (TG, triacylglycerol, TAG, or triacylglyceride) is an ester derived from glycerol and three fatty acids. Triglycerides are the main constituents of body fat in humans and other animals, as well as vegetable fat (Wikipedia). De novo biosynthesis of triglycerides is also known as the phosphatidic acid pathway. All membrane-localized enzymes are coloured dark green in the image. First, dihydroxyacetone phosphate (or glycerone phosphate) from glycolysis is used by the cytoplasmic enzyme glycerol-3-phosphate dehydrogenase [NAD(+)] to synthesize sn-glycerol 3-phosphate. Second, the mitochondrial outer membrane enzyme glycerol-3-phosphate acyltransferase esterifies an acyl-group to the sn-1 position of sn-glycerol 3-phosphate to form 1-acyl-sn-glycerol 3-phosphate (lysophosphatidic acid or LPA). The next three steps are localized to the endoplasmic reticulum membrane. The enzyme 1-acyl-sn-glycerol-3-phosphate acyltransferase converts LPA into phosphatidic acid (1,2-diacyl-sn-glycerol 3-phosphate) by esterifying an acyl-group to the sn-2 position of the glycerol backbone. Next, phosphatidate phosphatase catalyzes the conversion of phosphatidic acid into diacylglycerol. Last, the enzyme diacylglycerol O-acyltransferase synthesizes triacylglycerol from diacylglycerol and a fatty acyl-CoA.

References:
PMID 8944226, PMID 28978773, PMID 26121959, PMID 7906398, PMID 9851916, PMID 11171173

Pathway: De Novo Triacylglycerol Biosynthesis TG(20:4(8Z,11Z,14Z,17Z)/20:4(8Z,11Z,14Z,17Z)/20:5(5Z,8Z,11Z,14Z,17Z)) (SMP0086401, PW087420)